One subsystem of Skeletal Muscle ['T1(81358)'] (ACabbia/tissueModels-distance), a genome-scale metabolic model of an organism or community that the file does not name: 60 reactions and 10 genes.
The model file names no subsystems; reactions are grouped by the subsystem or pathway that their identifiers have in BiGG, VMH, KEGG or MetaCyc, so a group may be only a fragment of its pathway.

1. alpha-fucosidase, lysosomal
   water + keratan sulfate I -> L-fucose + keratan sulfate I, degradation product 1  (lysosome)
   Genes: HGNC:4006

2. glycosylasparaginase, lysosomal
   water + keratan sulfate I, degradation product 1 -> protein-linked asparagine residue (N-glycosylation site) + keratan sulfate I, degradation product 2  (lysosome)
   Genes: HGNC:318

3. endo-beta-N-acetylglucosaminidase, lysosomal
   water + keratan sulfate I, degradation product 2 -> aldehydo-N-acetyl-D-glucosamine + keratan sulfate I, degradation product 3  (lysosome)

4. sialidase, lysosomal
   water + keratan sulfate I, degradation product 3 -> N-acetylneuraminate + keratan sulfate I, degradation product 4  (lysosome)
   Genes: HGNC:4122 and HGNC:4298 and HGNC:7758 and HGNC:9251

5. galactose-6-sulfate sulfatase, lysosomal
   water + keratan sulfate I, degradation product 4 <-> proton + keratan sulfate I, degradation product 5 + sulfate  (lysosome)
   Genes: HGNC:4122 and HGNC:4298 and HGNC:7758 and HGNC:9251

6. beta-galactosidase, lysosomal
   2 water + keratan sulfate I, degradation product 5 -> 2 D-galactose + keratan sulfate I, degradation product 6  (lysosome)
   Genes: (HGNC:4122 and HGNC:4298 and HGNC:7758 and HGNC:9251) or (HGNC:4298 and HGNC:9251)

7. N-acetylglucosamine-6-sulfatase, lysosomal
   water + keratan sulfate I, degradation product 6 <-> proton + keratan sulfate I, degradation product 7 + sulfate  (lysosome)
   Genes: HGNC:4422

8. beta-N-acetylhexosaminidase, lysosomal
   2 water + keratan sulfate I, degradation product 7 -> 2 aldehydo-N-acetyl-D-glucosamine + keratan sulfate I, degradation product 8  (lysosome)
   Genes: (HGNC:4878 and HGNC:4879) or HGNC:4878 or HGNC:4879

9. beta-galactosidase, lysosomal
   water + keratan sulfate I, degradation product 8 -> D-galactose + keratan sulfate I, degradation product 9  (lysosome)
   Genes: (HGNC:4122 and HGNC:4298 and HGNC:7758 and HGNC:9251) or (HGNC:4298 and HGNC:9251)

10. N-acetylglucosamine-6-sulfatase, lysosomal
   water + keratan sulfate I, degradation product 9 <-> proton + keratan sulfate I, degradation product 10 + sulfate  (lysosome)
   Genes: HGNC:4422

11. beta-N-acetylhexosaminidase, lysosomal
   water + keratan sulfate I, degradation product 10 -> aldehydo-N-acetyl-D-glucosamine + keratan sulfate I, degradation product 11  (lysosome)
   Genes: (HGNC:4878 and HGNC:4879) or HGNC:4878 or HGNC:4879

12. beta-galactosidase, lysosomal
   water + keratan sulfate I, degradation product 11 -> D-galactose + keratan sulfate I, degradation product 12  (lysosome)
   Genes: (HGNC:4122 and HGNC:4298 and HGNC:7758 and HGNC:9251) or (HGNC:4298 and HGNC:9251)

13. N-acetylglucosamine-6-sulfatase, lysosomal
   water + keratan sulfate I, degradation product 12 <-> proton + keratan sulfate I, degradation product 13 + sulfate  (lysosome)
   Genes: HGNC:4422

14. beta-N-acetylhexosaminidase, lysosomal
   water + keratan sulfate I, degradation product 13 -> aldehydo-N-acetyl-D-glucosamine + keratan sulfate I, degradation product 14  (lysosome)
   Genes: (HGNC:4878 and HGNC:4879) or HGNC:4878 or HGNC:4879

15. beta-galactosidase, lysosomal
   water + keratan sulfate I, degradation product 14 -> D-galactose + keratan sulfate I, degradation product 15  (lysosome)
   Genes: (HGNC:4122 and HGNC:4298 and HGNC:7758 and HGNC:9251) or (HGNC:4298 and HGNC:9251)

16. N-acetylglucosamine-6-sulfatase, lysosomal
   water + keratan sulfate I, degradation product 15 <-> proton + keratan sulfate I, degradation product 16 + sulfate  (lysosome)
   Genes: HGNC:4422

17. beta-N-acetylhexosaminidase, lysosomal
   water + keratan sulfate I, degradation product 16 -> aldehydo-N-acetyl-D-glucosamine + keratan sulfate I, degradation product 17  (lysosome)
   Genes: (HGNC:4878 and HGNC:4879) or HGNC:4878 or HGNC:4879

18. beta-galactosidase, lysosomal
   water + keratan sulfate I, degradation product 17 -> D-galactose + keratan sulfate I, degradation product 18  (lysosome)
   Genes: (HGNC:4122 and HGNC:4298 and HGNC:7758 and HGNC:9251) or (HGNC:4298 and HGNC:9251)

19. N-acetylglucosamine-6-sulfatase, lysosomal
   water + keratan sulfate I, degradation product 18 <-> proton + keratan sulfate I, degradation product 19 + sulfate  (lysosome)
   Genes: HGNC:4422

20. beta-N-acetylhexosaminidase, lysosomal
   water + keratan sulfate I, degradation product 19 -> aldehydo-N-acetyl-D-glucosamine + keratan sulfate I, degradation product 20  (lysosome)
   Genes: (HGNC:4878 and HGNC:4879) or HGNC:4878 or HGNC:4879

21. beta-galactosidase, lysosomal
   water + keratan sulfate I, degradation product 20 -> D-galactose + keratan sulfate I, degradation product 21  (lysosome)
   Genes: (HGNC:4122 and HGNC:4298 and HGNC:7758 and HGNC:9251) or (HGNC:4298 and HGNC:9251)

22. N-acetylglucosamine-6-sulfatase, lysosomal
   water + keratan sulfate I, degradation product 21 <-> proton + keratan sulfate I, degradation product 22 + sulfate  (lysosome)
   Genes: HGNC:4422

23. beta-N-acetylhexosaminidase, lysosomal
   water + keratan sulfate I, degradation product 22 -> aldehydo-N-acetyl-D-glucosamine + keratan sulfate I, degradation product 23  (lysosome)
   Genes: (HGNC:4878 and HGNC:4879) or HGNC:4878 or HGNC:4879

24. beta-galactosidase, lysosomal
   water + keratan sulfate I, degradation product 23 -> D-galactose + keratan sulfate I, degradation product 24  (lysosome)
   Genes: (HGNC:4122 and HGNC:4298 and HGNC:7758 and HGNC:9251) or (HGNC:4298 and HGNC:9251)

25. N-acetylglucosamine-6-sulfatase, lysosomal
   water + keratan sulfate I, degradation product 24 <-> proton + keratan sulfate I, degradation product 25 + sulfate  (lysosome)
   Genes: HGNC:4422

26. beta-N-acetylhexosaminidase, lysosomal
   water + keratan sulfate I, degradation product 25 -> aldehydo-N-acetyl-D-glucosamine + keratan sulfate I, degradation product 26  (lysosome)
   Genes: (HGNC:4878 and HGNC:4879) or HGNC:4878 or HGNC:4879

27. beta-galactosidase, lysosomal
   water + keratan sulfate I, degradation product 26 -> D-galactose + keratan sulfate I, degradation product 27  (lysosome)
   Genes: (HGNC:4122 and HGNC:4298 and HGNC:7758 and HGNC:9251) or (HGNC:4298 and HGNC:9251)

28. N-acetylglucosamine-6-sulfatase, lysosomal
   water + keratan sulfate I, degradation product 27 <-> proton + keratan sulfate I, degradation product 28 + sulfate  (lysosome)
   Genes: HGNC:4422

29. beta-N-acetylhexosaminidase, lysosomal
   water + keratan sulfate I, degradation product 28 -> aldehydo-N-acetyl-D-glucosamine + keratan sulfate I, degradation product 29  (lysosome)
   Genes: (HGNC:4878 and HGNC:4879) or HGNC:4878 or HGNC:4879

30. beta-galactosidase, lysosomal
   water + keratan sulfate I, degradation product 29 -> D-galactose + keratan sulfate I, degradation product 30  (lysosome)
   Genes: (HGNC:4122 and HGNC:4298 and HGNC:7758 and HGNC:9251) or (HGNC:4298 and HGNC:9251)

31. N-acetylglucosamine-6-sulfatase, lysosomal
   water + keratan sulfate I, degradation product 30 <-> proton + keratan sulfate I, degradation product 31 + sulfate  (lysosome)
   Genes: HGNC:4422

32. beta-N-acetylhexosaminidase, lysosomal
   water + keratan sulfate I, degradation product 31 -> aldehydo-N-acetyl-D-glucosamine + keratan sulfate I, degradation product 32  (lysosome)
   Genes: (HGNC:4878 and HGNC:4879) or HGNC:4878 or HGNC:4879

33. beta-galactosidase, lysosomal
   water + keratan sulfate I, degradation product 32 -> D-galactose + keratan sulfate I, degradation product 33  (lysosome)
   Genes: (HGNC:4122 and HGNC:4298 and HGNC:7758 and HGNC:9251) or (HGNC:4298 and HGNC:9251)

34. N-acetylglucosamine-6-sulfatase, lysosomal
   water + keratan sulfate I, degradation product 33 <-> proton + keratan sulfate I, degradation product 34 + sulfate  (lysosome)
   Genes: HGNC:4422

35. beta-N-acetylhexosaminidase, lysosomal
   water + keratan sulfate I, degradation product 34 -> aldehydo-N-acetyl-D-glucosamine + keratan sulfate I, degradation product 35  (lysosome)
   Genes: (HGNC:4878 and HGNC:4879) or HGNC:4878 or HGNC:4879

36. beta-galactosidase, lysosomal
   water + keratan sulfate I, degradation product 35 -> D-galactose + keratan sulfate I, degradation product 36  (lysosome)
   Genes: (HGNC:4122 and HGNC:4298 and HGNC:7758 and HGNC:9251) or (HGNC:4298 and HGNC:9251)

37. N-acetylglucosamine-6-sulfatase, lysosomal
   water + keratan sulfate I, degradation product 36 <-> proton + keratan sulfate I, degradation product 37 + sulfate  (lysosome)
   Genes: HGNC:4422

38. beta-N-acetylhexosaminidase, lysosomal
   water + keratan sulfate I, degradation product 37 -> aldehydo-N-acetyl-D-glucosamine + keratan sulfate I, degradation product 38  (lysosome)
   Genes: (HGNC:4878 and HGNC:4879) or HGNC:4878 or HGNC:4879

39. beta-galactosidase, lysosomal
   water + keratan sulfate I, degradation product 38 -> D-galactose + keratan sulfate I, degradation product 39  (lysosome)
   Genes: (HGNC:4122 and HGNC:4298 and HGNC:7758 and HGNC:9251) or (HGNC:4298 and HGNC:9251)

40. beta-N-acetylhexosaminidase, lysosomal
   water + keratan sulfate I, degradation product 39 -> aldehydo-N-acetyl-D-glucosamine + keratan sulfate I, degradation product 40  (lysosome)
   Genes: (HGNC:4878 and HGNC:4879) or HGNC:4878 or HGNC:4879

41. beta-galactosidase, lysosomal
   water + keratan sulfate I, degradation product 40 -> D-galactose + keratan sulfate I, degradation product 41  (lysosome)
   Genes: (HGNC:4122 and HGNC:4298 and HGNC:7758 and HGNC:9251) or (HGNC:4298 and HGNC:9251)

42. beta-N-acetylhexosaminidase, lysosomal
   water + keratan sulfate I, degradation product 41 -> aldehydo-N-acetyl-D-glucosamine + (alpha-D-mannosyl)2-beta-D-mannosyl-N-acetylglucosamine  (lysosome)
   Genes: (HGNC:4878 and HGNC:4879) or HGNC:4878 or HGNC:4879

43. galactose-6-sulfate sulfatase, lysosomal
   water + keratan sulfate II (core 2-linked), degradation product 1 <-> proton + keratan sulfate II (core 2-linked), degradation product 2 + sulfate  (lysosome)
   Genes: HGNC:4122 and HGNC:4298 and HGNC:7758 and HGNC:9251

44. beta-galactosidase, lysosomal
   2 water + keratan sulfate II (core 2-linked), degradation product 2 -> 2 D-galactose + keratan sulfate II (core 2-linked), degradation product 3  (lysosome)
   Genes: (HGNC:4122 and HGNC:4298 and HGNC:7758 and HGNC:9251) or (HGNC:4298 and HGNC:9251)

45. N-acetylglucosamine-6-sulfatase, lysosomal
   water + keratan sulfate II (core 2-linked), degradation product 3 <-> proton + keratan sulfate II (core 2-linked), degradation product 4 + sulfate  (lysosome)
   Genes: HGNC:4422

46. beta-N-acetylhexosaminidase, lysosomal
   water + keratan sulfate II (core 2-linked), degradation product 4 -> aldehydo-N-acetyl-D-glucosamine + keratan sulfate II (core 2-linked), degradation product 5  (lysosome)
   Genes: (HGNC:4878 and HGNC:4879) or HGNC:4878 or HGNC:4879

47. beta-galactosidase, lysosomal
   water + keratan sulfate II (core 2-linked), degradation product 5 -> D-galactose + keratan sulfate II (core 2-linked), degradation product 6  (lysosome)
   Genes: (HGNC:4122 and HGNC:4298 and HGNC:7758 and HGNC:9251) or (HGNC:4298 and HGNC:9251)

48. N-acetylglucosamine-6-sulfatase, lysosomal
   water + keratan sulfate II (core 2-linked), degradation product 6 <-> proton + keratan sulfate II (core 2-linked), degradation product 7 + sulfate  (lysosome)
   Genes: HGNC:4422

49. beta-N-acetylhexosaminidase, lysosomal
   water + keratan sulfate II (core 2-linked), degradation product 7 -> aldehydo-N-acetyl-D-glucosamine + keratan sulfate II (core 2-linked), degradation product 8  (lysosome)
   Genes: (HGNC:4878 and HGNC:4879) or HGNC:4878 or HGNC:4879

50. beta-galactosidase, lysosomal
   water + keratan sulfate II (core 2-linked), degradation product 8 -> D-galactose + keratan sulfate II (core 2-linked), degradation product 9  (lysosome)
   Genes: (HGNC:4122 and HGNC:4298 and HGNC:7758 and HGNC:9251) or (HGNC:4298 and HGNC:9251)

51. beta-N-acetylhexosaminidase, lysosomal
   water + keratan sulfate II (core 2-linked), degradation product 9 -> aldehydo-N-acetyl-D-glucosamine + F1alpha  (lysosome)
   Genes: (HGNC:4878 and HGNC:4879) or HGNC:4878 or HGNC:4879

52. beta-galactosidase, lysosomal
   F1alpha + water -> Core 6 + D-galactose  (lysosome)
   Genes: (HGNC:4122 and HGNC:4298 and HGNC:7758 and HGNC:9251) or (HGNC:4298 and HGNC:9251)

53. N-acetylglucosaminidase, lysosomal
   Core 6 + water -> Tn antigen + aldehydo-N-acetyl-D-glucosamine  (lysosome)

54. N-acetylgalactosaminidase, alpha-
   0.2 Tn antigen + proton + UDP(3-) -> protein-linked serine or threonine residue (O-glycosylation site) + UDP-N-acetyl-D-galactosamine(2-)  (lysosome)
   Genes: HGNC:7631

55. galactose-6-sulfate sulfatase, lysosomal
   water + keratan sulfate II (core 4-linked), degradation product 1 <-> proton + keratan sulfate II (core 4-linked), degradation product 2 + sulfate  (lysosome)
   Genes: HGNC:4122 and HGNC:4298 and HGNC:7758 and HGNC:9251

56. beta-galactosidase, lysosomal
   2 water + keratan sulfate II (core 4-linked), degradation product 2 -> 2 D-galactose + keratan sulfate II (core 4-linked), degradation product 3  (lysosome)
   Genes: (HGNC:4122 and HGNC:4298 and HGNC:7758 and HGNC:9251) or (HGNC:4298 and HGNC:9251)

57. N-acetylglucosamine-6-sulfatase, lysosomal
   water + keratan sulfate II (core 4-linked), degradation product 3 <-> proton + keratan sulfate II (core 4-linked), degradation product 4 + sulfate  (lysosome)
   Genes: HGNC:4422

58. beta-N-acetylhexosaminidase, lysosomal
   2 water + keratan sulfate II (core 4-linked), degradation product 4 -> 2 aldehydo-N-acetyl-D-glucosamine + keratan sulfate II (core 2-linked), degradation product 5  (lysosome)
   Genes: (HGNC:4878 and HGNC:4879) or HGNC:4878 or HGNC:4879

59. sialidase, lysosomal
   water + keratan sulfate II (core 2-linked) -> N-acetylneuraminate + keratan sulfate II (core 2-linked), degradation product 1  (lysosome)
   Genes: HGNC:4122 and HGNC:4298 and HGNC:7758 and HGNC:9251

60. sialidase, lysosomal
   water + keratan sulfate II (core 4-linked) -> N-acetylneuraminate + keratan sulfate II (core 4-linked), degradation product 1  (lysosome)
   Genes: HGNC:4122 and HGNC:4298 and HGNC:7758 and HGNC:9251

Genes: HGNC:4006, HGNC:4122, HGNC:4298, HGNC:7758, HGNC:9251, HGNC:318, HGNC:4878, HGNC:4879, HGNC:7631, HGNC:4422

Subsystem: Keratan sulfate degradation